Path2Models BMID000000141623: Benzoxazinoid biosynthesis
Organism: Halorubrum lacusprofundi (strain ATCC 49239 / DSM 5036 / JCM 8891 / ACAM 34)
1 reaction and 3 genes.
The model assigns no subsystems; reactions are grouped by the KEGG pathway of their KEGG reaction, so a group may be only a fragment of its pathway. Arrows are two-way because the pipeline did not curate directions.

1. (1S,2R)-1-C-(indol-3-yl)glycerol 3-phosphate D-glyceraldehyde-3-phosphate-lyase (MNXR5141_i), EC 4.1.2.8, 4.2.1.20
   indole + D-glyceraldehyde 3-phosphate ⇌ (1S,2R)-1-C-(indol-3-yl)glycerol 3-phosphate(2-)  (intracellular)
   Genes: trpA [Hlac_1273] or MetaCyc_GIWW_1298_MONOMER or MetaCyc_GIWW_1299_MONOMER